Pathway: Methane metabolism - Ruegeria sp. AD91A
KEGG pathway rua00680
Organism: Ruegeria sp. AD91A (Prokaryotes > Bacteria > Alphaproteobacteria > Ruegeria)
Derived from the reference map by orthology, which does not show that the pathway is active here.
Class: Metabolism > Energy metabolism

Methane is metabolized principally by methanotrophs and methanogens in the global carbon cycle. Methanotrophs consume methane as the only source of carbon, while methanogens produce methane as a metabolic byproduct. Methylotrophs, which are microorganisms that can obtain energy for growth by oxidizing one-carbon compounds, such as methanol and methane, are situated between methanotrophs and methanogens. Methanogens can obtain energy for growth by converting a limited number of substrates to methane under anaerobic conditions. Three types of methanogenic pathways are known: CO2 to methane, methanol to methane, and acetate to methane. Methanogens use 2-mercaptoethanesulfonate (CoM; coenzyme M) as the terminal methyl carrier in methanogenesis and have four enzymes for CoM biosynthesis. Coenzyme B-Coenzyme M heterodisulfide reductase (Hdr), requiring for the final reaction steps of methanogenic pathway, is divided into two types: cytoplasmic HdrABC in most methanogens and membrane-bound HdrED in Methanosarcina species. In methanotrophs and methyltrophs methane is oxidized to form formaldehyde, which is at the diverging point for further oxidation to CO2 for energy source and assimilation for biosynthesis. There are three pathways that convert formaldehyde to C2 or C3 compounds: serine pathway, ribulose monophosphate pathway, and xylulose monophosphate pathway. The first two pathways are found in prokaryotes and the third is found in yeast. As a special case of methylotrophs, various amines can be used as carbon sources in trimethylamine metabolism.

## Serine biosynthesis, glycerate-3P => serine (module M00020, complete in this genome)
Step 1: 3-Phospho-D-glycerate => 3-Phosphonooxypyruvate. 3-Phospho-D-glycerate + NAD+ <=> 3-Phosphonooxypyruvate + NADH + H+ (R01513, EC 1.1.1.95). Catalysed by D-3-phosphoglycerate dehydrogenase / 2-oxoglutarate reductase: D1823_00705, D1823_11245, D1823_16505.
Step 2: 3-Phosphonooxypyruvate => O-Phospho-L-serine. O-Phospho-L-serine + 2-Oxoglutarate <=> 3-Phosphonooxypyruvate + L-Glutamate (R04173, EC 2.6.1.52). Catalysed by phosphoserine aminotransferase: D1823_16500.
Step 3: O-Phospho-L-serine => L-Serine. O-Phospho-L-serine + H2O <=> L-Serine + Orthophosphate (R00582, EC 3.1.3.3). Catalysed by phosphoserine phosphatase: serB (D1823_16515).

## Formaldehyde assimilation, serine pathway (module M00346, partly present)
Step 1: Glycine => L-Serine. 5,10-Methylenetetrahydrofolate + Glycine + H2O <=> Tetrahydrofolate + L-Serine (R00945, EC 2.1.2.1). Catalysed by glycine hydroxymethyltransferase: D1823_20445, D1823_20495, D1823_08805, D1823_18715.
Step 2: L-Serine => Hydroxypyruvate. L-Serine + Glyoxylate <=> Hydroxypyruvate + Glycine (R00588, EC 2.6.1.45). Catalysed by alanine-glyoxylate transaminase / serine-glyoxylate transaminase / serine-pyruvate transaminase: D1823_21180, D1823_09455.
Step 3: Hydroxypyruvate => D-Glycerate. Reaction R01388. No gene is listed for this step.
Step 4: D-Glycerate => 2-Phospho-D-glycerate. D-Glycerate + ATP <=> 2-Phospho-D-glycerate + ADP (R08572, EC 2.7.1.165). Catalysed by glycerate 2-kinase: D1823_01070.
Step 5: 2-Phospho-D-glycerate <=> Phosphoenolpyruvate. 2-Phospho-D-glycerate <=> Phosphoenolpyruvate + H2O (R00658, EC 4.2.1.11). Catalysed by enolase 1/2/3: D1823_04010.
Step 6: Phosphoenolpyruvate => Oxaloacetate. Reaction R00345. No gene is listed for this step.
Step 7: Oxaloacetate => (S)-Malate. (S)-Malate + NAD+ <=> Oxaloacetate + NADH + H+ (R00342, EC 1.1.1.37). Catalysed by malate dehydrogenase: D1823_08245, mdh (D1823_12185).
Step 8: (S)-Malate => L-Malyl-CoA. ATP + (S)-Malate + CoA <=> ADP + Orthophosphate + L-Malyl-CoA (R01256, EC 6.2.1.9). Catalysed by malate-CoA ligase subunit alpha: D1823_20505; malate-CoA ligase subunit beta: D1823_20510.
Step 9: L-Malyl-CoA => Glyoxylate. L-Malyl-CoA <=> Acetyl-CoA + Glyoxylate (R00473, EC 4.1.3.24). Catalysed by malyl-CoA/(S)-citramalyl-CoA lyase: D1823_20490, D1823_18170.
Step 10: Glyoxylate => Glycine. Reaction R00588 (D1823_21180, D1823_09455), as in step 2 of module M00346.

## Further reactions
- Acetate <=> Acetyl phosphate. ATP + Acetate <=> ADP + Acetyl phosphate (R00315, EC 2.7.2.1). Catalysed by acetate kinase: D1823_19925.
- Acetyl phosphate <=> Acetyl-CoA. Acetyl-CoA + Orthophosphate <=> CoA + Acetyl phosphate (R00230, EC 2.3.1.8). Catalysed by phosphate acetyltransferase: pta (D1823_17105).
- Acetate <=> Acetyl-CoA. ATP + Acetate + CoA <=> AMP + Diphosphate + Acetyl-CoA (R00235, EC 6.2.1.1). Catalysed by acetyl-CoA synthetase: D1823_02045, acs (D1823_07030).
- (2R)-3-Sulfolactate => 3-Sulfopyruvate. (2R)-3-Sulfolactate + NAD+ <=> 3-Sulfopyruvate + NADH + H+ (R07136, EC 1.1.1.37). Catalysed by malate dehydrogenase: D1823_08245, mdh.
- 3-Sulfopyruvate => Sulfoacetaldehyde. 3-Sulfopyruvate <=> Sulfoacetaldehyde + CO2 (R05774, EC 4.1.1.79). Catalysed by sulfopyruvate decarboxylase subunit alpha: comD (D1823_05115); sulfopyruvate decarboxylase subunit beta: comE (D1823_05120).
- Trimethylamine => 2-(Methylthio)ethanesulfonate. Trimethylamine + Coenzyme M <=> 2-(Methylthio)ethanesulfonate + Dimethylamine (R09124, EC 2.1.1.250). Catalysed by trimethylamine---corrinoid protein Co-methyltransferase: D1823_00580, D1823_04835, D1823_02240, D1823_06360, D1823_02740, D1823_10245, D1823_18095.
- Glycerone phosphate <=> D-Fructose 1,6-bisphosphate. D-Fructose 1,6-bisphosphate <=> Glycerone phosphate + D-Glyceraldehyde 3-phosphate (R01068, EC 4.1.2.13). Catalysed by fructose-bisphosphate aldolase, class I: D1823_05860; fructose-bisphosphate aldolase, class II: D1823_17740.
- D-Fructose 1,6-bisphosphate => D-Fructose 6-phosphate. D-Fructose 1,6-bisphosphate + H2O <=> D-Fructose 6-phosphate + Orthophosphate (R00762, EC 3.1.3.11). Catalysed by fructose-1,6-bisphosphatase II / sedoheptulose-1,7-bisphosphatase: glpX (D1823_08075).
- Methanol => Formaldehyde. Methanol + 2 Ferricytochrome cL <=> Formaldehyde + 2 Ferrocytochrome cL + 2 H+ (R01146, EC 1.1.2.10). Catalysed by lanthanide-dependent methanol dehydrogenase: D1823_18595.
- L-Serine => 5,10-Methylenetetrahydromethanopterin. L-Serine + 5,6,7,8-Tetrahydromethanopterin <=> 5,10-Methylenetetrahydromethanopterin + Glycine + H2O (R09099, EC 2.1.2.1). Catalysed by glycine hydroxymethyltransferase: D1823_20445, D1823_20495, D1823_08805, D1823_18715.
- 2-Phospho-D-glycerate <=> 3-Phospho-D-glycerate (R01518, EC 5.4.2.12). Catalysed by 2,3-bisphosphoglycerate-independent phosphoglycerate mutase: D1823_19240.
- Formate => CO2. Formate + NAD+ <=> H+ + CO2 + NADH (R00519, EC 1.17.1.9). Catalysed by formate dehydrogenase major subunit: D1823_09965, D1823_07115; formate dehydrogenase iron-sulfur subunit: D1823_07120; formate dehydrogenase subunit gamma: D1823_07130; formate dehydrogenase beta subunit: D1823_09970.
- S-(Hydroxymethyl)glutathione => S-Formylglutathione. S-(Hydroxymethyl)glutathione + NAD+ <=> S-Formylglutathione + NADH + H+ (R06983, EC 1.1.1.284). Catalysed by S-(hydroxymethyl)glutathione dehydrogenase / alcohol dehydrogenase: D1823_15730, D1823_18580.
- S-Formylglutathione => Formate. S-Formylglutathione + H2O <=> Formate + Glutathione (R00527, EC 3.1.2.12). Catalysed by S-formylglutathione hydrolase: fghA (D1823_18585), fghA (D1823_19320).
- Methylamine => N-Methyl-L-glutamate. Methylamine + L-Glutamate <=> Ammonia + N-Methyl-L-glutamate (R01586, EC 2.1.1.21). Catalysed by methylamine---glutamate N-methyltransferase subunit A: D1823_08305; methylamine---glutamate N-methyltransferase subunit B: D1823_08300; methylamine---glutamate N-methyltransferase subunit C: D1823_08295.
- N-Methyl-L-glutamate => Formaldehyde. N-Methyl-L-glutamate + Acceptor + H2O <=> L-Glutamate + Formaldehyde + Reduced acceptor (R00609, EC 1.5.99.5). Catalysed by methylglutamate dehydrogenase subunit A: D1823_20110; methylglutamate dehydrogenase subunit B: D1823_20105; methylglutamate dehydrogenase subunit C: D1823_20100; methylglutamate dehydrogenase subunit D: D1823_20095.
- Dimethylamine => Methylamine. Dimethylamine + H2O + Electron-transferring flavoprotein <=> Methylamine + Formaldehyde + Reduced electron-transferring flavoprotein (R01588, EC 1.5.8.1). Catalysed by dimethylamine/trimethylamine dehydrogenase: D1823_18085.
- Trimethylamine => Dimethylamine. Trimethylamine + H2O + Electron-transferring flavoprotein <=> Dimethylamine + Formaldehyde + Reduced electron-transferring flavoprotein (R02511, EC 1.5.8.2). Catalysed by dimethylamine/trimethylamine dehydrogenase: D1823_18085.

## Compounds on the reference map, across all species
CO2; Pyruvate; Acetyl-CoA; Acetate; Oxaloacetate; Glycine; Glyoxylate; Formate; L-Serine; Formaldehyde; Phosphoenolpyruvate; L-Tyrosine; D-Fructose 6-phosphate; Tetrahydrofolate; Glycerone phosphate; D-Glyceraldehyde 3-phosphate; Methanol; 5,10-Methylenetetrahydrofolate; (S)-Malate; Hydroxypyruvate; Glycerone; 3-Phospho-D-glycerate; D-Ribulose 5-phosphate; Methylamine; Acetyl phosphate; D-Xylulose 5-phosphate; CO; D-Glycerate; 2-Oxoadipate; D-Fructose 1,6-bisphosphate; Tyramine; Dimethylamine; Trimethylamine; Sulfoacetaldehyde; 2-Phospho-D-glycerate; Methanofuran; Coenzyme F420; Formylmethanofuran; O-Phospho-L-serine; S-Formylglutathione; N-Methyl-L-glutamate; Reduced coenzyme F420; Trimethylamine N-oxide; 5,6,7,8-Tetrahydromethanopterin; 5-Formyl-5,6,7,8-tetrahydromethanopterin; Methane; 3-Phosphonooxypyruvate; Coenzyme M; 2-(Methylthio)ethanesulfonate; 5,10-Methenyltetrahydromethanopterin; L-Malyl-CoA; 5,10-Methylenetetrahydromethanopterin; 5-Methyl-5,6,7,8-tetrahydromethanopterin; Coenzyme B; 5-Amino-6-(1-D-ribitylamino)uracil; Coenzyme M 7-mercaptoheptanoylthreonine-phosphate heterodisulfide; 3-Sulfopyruvate; D-arabino-Hex-3-ulose 6-phosphate; (2R)-O-Phospho-3-sulfolactate; (2R)-3-Sulfolactate; S-(Hydroxymethyl)glutathione; (R)-(Homo)2-citrate; 2-Oxopimelate; 2-Oxosuberate; 7-Oxoheptanoic acid; 7-Mercaptoheptanoic acid; 7-Mercaptoheptanoylthreonine; (-)-threo-Iso(homo)2-citrate; (R)-(Homo)3-citrate; (-)-threo-Iso(homo)3-citrate; 5-Methyl-H4SPT; Tetrahydrosarcinapterin; Coenzyme F420-3; Coenzyme F420-1; Coenzyme F420-0; 7,8-Didemethyl-8-hydroxy-5-deazariboflavin; (2S)-Lactyl-2-diphospho-5'-guanosine; (2S)-2-Phospholactate; cis-(Homo)2-aconitate; cis-(Homo)3-aconitate; gamma-Glutamyltyramine; (5-Formylfuran-3-yl)methyl phosphate; [5-(Aminomethyl)furan-3-yl]methyl phosphate; [5-(Aminomethyl)furan-3-yl]methyl diphosphate; (4-{4-[2-(gamma-L-Glutamylamino)ethyl]phenoxymethyl}furan-2-yl)methanamine; 5-Amino-5-(4-hydroxybenzyl)-6-(D-ribitylimino)-5,6-dihydrouracil; Dehydro coenzyme F420-0; Enolpyruvoyl-2-diphospho-5'-guanosine

## Modules complete in this genome
- Serine biosynthesis, glycerate-3P => serine (M00020)

## Related pathways
- Glycolysis / Gluconeogenesis; Pentose phosphate pathway; Glycine, serine and threonine metabolism; Lysine biosynthesis; Glyoxylate and dicarboxylate metabolism; Other carbon fixation pathways; Riboflavin metabolism; Folate biosynthesis; Nitrogen metabolism; Sulfur metabolism
